Alanine and Aspartate Metabolism in Saccharomyces cerevisiae S288C
Subsystem of L.1528 (cdanielmachado/yeast_36_strains), a genome-scale metabolic model of Saccharomyces cerevisiae S288C. It holds 6 reactions and 7 genes.
The model file names no subsystems; reactions are grouped by the subsystem or pathway that their identifiers have in BiGG, VMH, KEGG or MetaCyc, so a group may be only a fragment of its pathway.

1. L-alanine transaminase, EC 2.6.1.2
   2-Oxoglutarate + L-Alanine <=> L-Glutamate + Pyruvate  (cytosol)
   Genes: ALT2 [YDR111C]

2. Aspartate transaminase, EC 2.6.1.1
   2-Oxoglutarate + L-Aspartate <=> L-Glutamate + Oxaloacetate  (cytosol)
   Genes: AAT2 [YLR027C]

3. Aspartate transaminase, EC 2.6.1.1
   2-Oxoglutarate + L-Aspartate <=> L-Glutamate + Oxaloacetate  (mitochondria)
   Genes: AAT1 [YKL106W]

4. Aspartate transaminase  peroxisomal, EC 2.6.1.1
   2-Oxoglutarate + L-Aspartate <=> L-Glutamate + Oxaloacetate  (peroxisome/glyoxysome)
   Genes: AAT2 [YLR027C]

5. L-asparaginase, EC 3.5.1.1, 3.5.1.38, 3.5.5.4
   L-Asparagine + H2O => L-Aspartate + Ammonium  (cytosol)
   Genes: ASP1 [YDR321W]

6. Asparagine synthase (glutamine-hydrolysing), EC 6.3.5.4
   L-Aspartate + ATP + L-Glutamine + H2O => AMP + L-Asparagine + L-Glutamate + H+ + Diphosphate  (cytosol)
   Genes: ASN2 [YGR124W] or YML096W or ASN1 [YPR145W]

Genes: ALT2, ASP1, ASN2, YML096W, ASN1, AAT2, AAT1